One subsystem of AGORA2 Eubacterium siraeum DSM 15702, a genome-scale metabolic model of Eubacterium siraeum DSM 15702, version 2.01: 3 reactions and 2 genes.

1. GTP diphosphokinase, EC 2.7.6.5
   ATP + GTP → AMP + Guanosine 3-diphosphate 5-triphosphate + H+  (cytosol)
   Genes: 428128.7.peg.399
   MetaNetX MNXR69192

2. Riboflavin Kinase, EC 2.7.1.26
   ATP + Riboflavin → ADP + FMN + H+  (cytosol)
   Genes: 428128.7.1933_17_19.peg
   KEGG R00549; MetaNetX MNXR103429

3. FMN Adenylyltransferase, EC 2.7.7.2
   ATP + FMN + H+ → FAD + Diphosphate  (cytosol)
   Genes: 428128.7.1933_17_19.peg
   Rhea 17240; KEGG R00161; MetaNetX MNXR95501

Subsystem: Vitamin B2 metabolism